Lactobacillus buchneri ATCC 11577 (Tjmoutinho/Lactobacillus): Lysine degradation
Organism: Lentilactobacillus buchneri ATCC 11577
3 reactions and 3 genes.
The model file names no subsystems; reactions are grouped by the subsystem or pathway that their identifiers have in BiGG, VMH, KEGG or MetaCyc, so a group may be only a fragment of its pathway.

- L-3-Aminobutyryl-CoA ⇌ NH3 + H+ + Crotonyl-CoA in the cytosol. L-3-Aminobutyryl-CoA ammonia-lyase (EC 4.3.1.14), encoded by 525318_._3_._peg_._780 or 525318_._3_._peg_._781.
- 2-Oxo-6-aminocaproate → H2O + H+ + delta1-Piperideine-2-carboxylate in the cytosol. 6-Amino-2-oxohexanoate cyclation, no gene assigned.
- H2O + NADP + Lysopine ⇌ NADPH + Pyruvate + L-Lysine + H+ in the cytosol. N2-(D-1-carboxylethyl)-L-lysine:NADP+ oxidoreductase (L-lysine-forming) (EC 1.5.1.16), encoded by 525318_._3_._peg_._1816.

Genes: 525318_._3_._peg_._780, 525318_._3_._peg_._781, 525318_._3_._peg_._1816